A KEGG organism pathway
Organism: Listeria monocytogenes SLCC2479 (serotype 3c) (Prokaryotes > Bacteria > Bacilli > Listeria)
The steps and any description are KEGG's general ones. This genome's genes are matched to them by orthology.

[Reaction sequence 1]
1. 5-(2-Hydroxyethyl)-4-methylthiazole => 4-Methyl-5-(2-phosphooxyethyl)thiazole. ATP + 5-(2-Hydroxyethyl)-4-methylthiazole <=> ADP + 4-Methyl-5-(2-phosphooxyethyl)thiazole (R04448, EC 2.7.1.50). Catalysed by hydroxyethylthiazole kinase: thiM (LMOSLCC2479_0317).
2. New starting compound: 4-Amino-5-hydroxymethyl-2-methylpyrimidine => 4-Amino-2-methyl-5-(phosphooxymethyl)pyrimidine. ATP + 4-Amino-5-hydroxymethyl-2-methylpyrimidine <=> ADP + 4-Amino-2-methyl-5-(phosphooxymethyl)pyrimidine (R03471, EC 2.7.1.49). Catalysed by hydroxymethylpyrimidine/phosphomethylpyrimidine kinase: thiD-1 (LMOSLCC2479_0318).
3. 4-Amino-2-methyl-5-(phosphooxymethyl)pyrimidine => 4-Amino-5-hydroxymethyl-2-methylpyrimidine diphosphate. ATP + 4-Amino-2-methyl-5-(phosphooxymethyl)pyrimidine <=> ADP + 4-Amino-5-hydroxymethyl-2-methylpyrimidine diphosphate (R04509, EC 2.7.4.7). Catalysed by hydroxymethylpyrimidine/phosphomethylpyrimidine kinase: thiD-1.
4. 4-Amino-5-hydroxymethyl-2-methylpyrimidine diphosphate + 4-Methyl-5-(2-phosphooxyethyl)thiazole => Thiamin monophosphate. 4-Amino-5-hydroxymethyl-2-methylpyrimidine diphosphate + 4-Methyl-5-(2-phosphooxyethyl)thiazole <=> Diphosphate + Thiamin monophosphate (R03223, EC 2.5.1.3). Catalysed by thiamine-phosphate pyrophosphorylase: thiE (LMOSLCC2479_0319).

[Further reactions]
- Adenylyl-[sulfur-carrier protein] => Thiocarboxy-[sulfur-carrier protein]. [Enzyme]-S-sulfanylcysteine + Adenylyl-[sulfur-carrier protein] + Reduced acceptor <=> AMP + Thiocarboxy-[sulfur-carrier protein] + [Enzyme]-cysteine + Acceptor (R07461, EC 2.8.1.4). Catalysed by tRNA uracil 4-sulfurtransferase: thiI (LMOSLCC2479_1655).
- 4-Amino-5-hydroxymethyl-2-methylpyrimidine diphosphate + 2-(2-Carboxy-4-methylthiazol-5-yl)ethyl phosphate => Thiamin monophosphate. 4-Amino-5-hydroxymethyl-2-methylpyrimidine diphosphate + 2-(2-Carboxy-4-methylthiazol-5-yl)ethyl phosphate <=> Thiamin monophosphate + Diphosphate + CO2 (R10712, EC 2.5.1.3). Catalysed by thiamine-phosphate pyrophosphorylase: thiE.
- Thiamin monophosphate => Thiamine. Thiamin monophosphate + H2O <=> Thiamine + Orthophosphate (R02135, EC 3.1.3.100). Catalysed by ribosome biogenesis GTPase / thiamine phosphate phosphatase: LMOSLCC2479_1392, LMOSLCC2479_1883.
- Thiamine => Thiamin diphosphate. ATP + Thiamine <=> AMP + Thiamin diphosphate (R00619, EC 2.7.6.2). Catalysed by thiamine pyrophosphokinase: LMOSLCC2479_1881.
- Thiamin diphosphate => Thiamin monophosphate. Thiamin diphosphate + H2O <=> Thiamin monophosphate + Orthophosphate (R00615, EC 3.6.1.-). Catalysed by ribosome biogenesis GTPase / thiamine phosphate phosphatase: LMOSLCC2479_1392, LMOSLCC2479_1883.
- Thiamin diphosphate => Thiamin triphosphate. Thiamin diphosphate + ADP <=> Thiamin triphosphate + AMP (R11319, EC 2.7.4.3). Catalysed by adenylate kinase: adk (LMOSLCC2479_2677).
- Thiamine => 4-Amino-5-hydroxymethyl-2-methylpyrimidine + 5-(2-Hydroxyethyl)-4-methylthiazole. Thiamine + H2O <=> 4-Amino-5-hydroxymethyl-2-methylpyrimidine + 5-(2-Hydroxyethyl)-4-methylthiazole + H+ (R02133, EC 3.5.99.2). Catalysed by thiaminase (transcriptional activator TenA): LMOSLCC2479_0316.
- 4-Amino-5-aminomethyl-2-methylpyrimidine => 4-Amino-5-hydroxymethyl-2-methylpyrimidine. 4-Amino-5-aminomethyl-2-methylpyrimidine + H2O <=> 4-Amino-5-hydroxymethyl-2-methylpyrimidine + Ammonia (R09993, EC 3.5.99.2). Catalysed by thiaminase (transcriptional activator TenA): LMOSLCC2479_0316.
- D-Glyceraldehyde 3-phosphate + Pyruvate => 1-Deoxy-D-xylulose 5-phosphate. Pyruvate + D-Glyceraldehyde 3-phosphate <=> 1-Deoxy-D-xylulose 5-phosphate + CO2 (R05636, EC 2.2.1.7). Catalysed by 1-deoxy-D-xylulose-5-phosphate synthase: dxs (LMOSLCC2479_1425).
- [Enzyme]-cysteine + L-Cysteine => [Enzyme]-S-sulfanylcysteine. [Enzyme]-cysteine + L-Cysteine <=> [Enzyme]-S-sulfanylcysteine + L-Alanine (R07460, EC 2.8.1.7). Catalysed by cysteine desulfurase: LMOSLCC2479_1574, LMOSLCC2479_2086, LMOSLCC2479_1656.

The pathway described above: Thiamine metabolism - Listeria monocytogenes SLCC2479 (serotype 3c)
KEGG pathway lmoy00730
Class: Metabolism > Metabolism of cofactors and vitamins

[Modules complete in this genome]
- Thiamine salvage pathway, HMP/HET => TMP (M00899)
